A KEGG organism pathway
Organism: Francisella philomiragia O#319-036 (Prokaryotes > Bacteria > other Gammaproteobacteria > Francisella) (part 1 of 5)
Derived from the reference map by orthology, which does not show that the pathway is active here.

## Reaction sequence 1
(1) Acetyl-[acyl-carrier protein] + Malonyl-[acyl-carrier protein] <=> Acetoacetyl-[acp]. Acetyl-[acyl-carrier protein] + Malonyl-[acyl-carrier protein] <=> Acetoacetyl-[acp] + CO2 + Acyl-carrier protein (R04355, EC 2.3.1.179, 2.3.1.41). Catalysed by 3-oxoacyl-[acyl-carrier-protein] synthase I: LA56_1092; 3-oxoacyl-[acyl-carrier-protein] synthase II: LA56_1089, fabF (LA56_821).
(2) Acetoacetyl-[acp] <=> (3R)-3-Hydroxybutanoyl-[acyl-carrier protein]. (3R)-3-Hydroxybutanoyl-[acyl-carrier protein] + NADP+ <=> Acetoacetyl-[acp] + NADPH + H+ (R04533, EC 1.1.1.100). Catalysed by 3-oxoacyl-[acyl-carrier protein] reductase: LA56_1090, fabG (LA56_819).
(3) (3R)-3-Hydroxybutanoyl-[acyl-carrier protein] <=> But-2-enoyl-[acyl-carrier protein]. (3R)-3-Hydroxybutanoyl-[acyl-carrier protein] <=> But-2-enoyl-[acyl-carrier protein] + H2O (R04428, EC 4.2.1.59). Catalysed by 3-hydroxyacyl-[acyl-carrier-protein] dehydratase: LA56_1099, fabZ (LA56_993).
(4) But-2-enoyl-[acyl-carrier protein] <=> Butyryl-[acp]. Butyryl-[acp] + NAD+ <=> But-2-enoyl-[acyl-carrier protein] + NADH + H+ (R04429, EC 1.3.1.9). Catalysed by enoyl-[acyl-carrier protein] reductase I: fabI (LA56_697). Alternatively: Butyryl-[acp] + NADP+ <=> But-2-enoyl-[acyl-carrier protein] + NADPH + H+ (R04430, EC 1.3.1.10). Catalysed by enoyl-[acyl-carrier protein] reductase I: fabI.
(5) Butyryl-[acp] + Malonyl-[acyl-carrier protein] <=> 3-Oxohexanoyl-[acp]. Butyryl-[acp] + Malonyl-[acyl-carrier protein] <=> 3-Oxohexanoyl-[acp] + CO2 + Acyl-carrier protein (R04952, EC 2.3.1.179, 2.3.1.41). Catalysed by 3-oxoacyl-[acyl-carrier-protein] synthase I: LA56_1092; 3-oxoacyl-[acyl-carrier-protein] synthase II: LA56_1089, fabF.
(6) 3-Oxohexanoyl-[acp] <=> (3R)-3-Hydroxyhexanoyl-[acyl-carrier protein]. (3R)-3-Hydroxyhexanoyl-[acyl-carrier protein] + NADP+ <=> 3-Oxohexanoyl-[acp] + NADPH + H+ (R04953, EC 1.1.1.100). Catalysed by 3-oxoacyl-[acyl-carrier protein] reductase: LA56_1090, fabG.
(7) (3R)-3-Hydroxyhexanoyl-[acyl-carrier protein] <=> trans-Hex-2-enoyl-[acp]. (3R)-3-Hydroxyhexanoyl-[acyl-carrier protein] <=> trans-Hex-2-enoyl-[acp] + H2O (R04954, EC 4.2.1.59). Catalysed by 3-hydroxyacyl-[acyl-carrier-protein] dehydratase: LA56_1099, fabZ.
(8) trans-Hex-2-enoyl-[acp] <=> Hexanoyl-[acp]. Hexanoyl-[acp] + NAD+ <=> trans-Hex-2-enoyl-[acp] + NADH + H+ (R04955, EC 1.3.1.9). Catalysed by enoyl-[acyl-carrier protein] reductase I: fabI. Alternatively: Hexanoyl-[acp] + NADP+ <=> trans-Hex-2-enoyl-[acp] + NADPH + H+ (R04956, EC 1.3.1.10). Catalysed by enoyl-[acyl-carrier protein] reductase I: fabI.
(9) Hexanoyl-[acp] + Malonyl-[acyl-carrier protein] <=> 3-Oxooctanoyl-[acp]. Hexanoyl-[acp] + Malonyl-[acyl-carrier protein] <=> 3-Oxooctanoyl-[acp] + CO2 + Acyl-carrier protein (R04957, EC 2.3.1.179, 2.3.1.41). Catalysed by 3-oxoacyl-[acyl-carrier-protein] synthase I: LA56_1092; 3-oxoacyl-[acyl-carrier-protein] synthase II: LA56_1089, fabF.
(10) 3-Oxooctanoyl-[acp] <=> (3R)-3-Hydroxyoctanoyl-[acyl-carrier protein]. (3R)-3-Hydroxyoctanoyl-[acyl-carrier protein] + NADP+ <=> 3-Oxooctanoyl-[acp] + NADPH + H+ (R04536, EC 1.1.1.100). Catalysed by 3-oxoacyl-[acyl-carrier protein] reductase: LA56_1090, fabG.
(11) (3R)-3-Hydroxyoctanoyl-[acyl-carrier protein] <=> trans-Oct-2-enoyl-[acp]. (3R)-3-Hydroxyoctanoyl-[acyl-carrier protein] <=> trans-Oct-2-enoyl-[acp] + H2O (R04537, EC 4.2.1.59). Catalysed by 3-hydroxyacyl-[acyl-carrier-protein] dehydratase: LA56_1099, fabZ.
(12) trans-Oct-2-enoyl-[acp] <=> Octanoyl-[acp]. Octanoyl-[acp] + NAD+ <=> trans-Oct-2-enoyl-[acp] + NADH + H+ (R04958, EC 1.3.1.9). Catalysed by enoyl-[acyl-carrier protein] reductase I: fabI. Alternatively: Octanoyl-[acp] + NADP+ <=> trans-Oct-2-enoyl-[acp] + NADPH + H+ (R04959, EC 1.3.1.10). Catalysed by enoyl-[acyl-carrier protein] reductase I: fabI.
(13) Octanoyl-[acp] + Malonyl-[acyl-carrier protein] <=> 3-Oxodecanoyl-[acp]. Octanoyl-[acp] + Malonyl-[acyl-carrier protein] <=> 3-Oxodecanoyl-[acp] + CO2 + Acyl-carrier protein (R04960, EC 2.3.1.179, 2.3.1.41). Catalysed by 3-oxoacyl-[acyl-carrier-protein] synthase I: LA56_1092; 3-oxoacyl-[acyl-carrier-protein] synthase II: LA56_1089, fabF.
(14) 3-Oxodecanoyl-[acp] <=> (3R)-3-Hydroxydecanoyl-[acyl-carrier protein]. (3R)-3-Hydroxydecanoyl-[acyl-carrier protein] + NADP+ <=> 3-Oxodecanoyl-[acp] + NADPH (R04534, EC 1.1.1.100). Catalysed by 3-oxoacyl-[acyl-carrier protein] reductase: LA56_1090, fabG.
(15) (3R)-3-Hydroxydecanoyl-[acyl-carrier protein] <=> trans-Dec-2-enoyl-[acp]. (3R)-3-Hydroxydecanoyl-[acyl-carrier protein] <=> trans-Dec-2-enoyl-[acp] + H2O (R04535, EC 4.2.1.59). Catalysed by 3-hydroxyacyl-[acyl-carrier-protein] dehydratase: LA56_1099, fabZ.
(16) trans-Dec-2-enoyl-[acp] <=> Decanoyl-[acp]. Decanoyl-[acp] + NAD+ <=> trans-Dec-2-enoyl-[acp] + NADH + H+ (R04961, EC 1.3.1.9). Catalysed by enoyl-[acyl-carrier protein] reductase I: fabI. Alternatively: Decanoyl-[acp] + NADP+ <=> trans-Dec-2-enoyl-[acp] + NADPH + H+ (R04962, EC 1.3.1.10). Catalysed by enoyl-[acyl-carrier protein] reductase I: fabI.
(17) Decanoyl-[acp] + Malonyl-[acyl-carrier protein] <=> 3-Oxododecanoyl-[acp]. Decanoyl-[acp] + Malonyl-[acyl-carrier protein] <=> 3-Oxododecanoyl-[acp] + CO2 + Acyl-carrier protein (R04963, EC 2.3.1.179, 2.3.1.41). Catalysed by 3-oxoacyl-[acyl-carrier-protein] synthase I: LA56_1092; 3-oxoacyl-[acyl-carrier-protein] synthase II: LA56_1089, fabF.
(18) 3-Oxododecanoyl-[acp] <=> (3R)-3-Hydroxydodecanoyl-[acyl-carrier protein]. (3R)-3-Hydroxydodecanoyl-[acyl-carrier protein] + NADP+ <=> 3-Oxododecanoyl-[acp] + NADPH + H+ (R04964, EC 1.1.1.100). Catalysed by 3-oxoacyl-[acyl-carrier protein] reductase: LA56_1090, fabG.
(19) (3R)-3-Hydroxydodecanoyl-[acyl-carrier protein] <=> trans-Dodec-2-enoyl-[acp]. (3R)-3-Hydroxydodecanoyl-[acyl-carrier protein] <=> trans-Dodec-2-enoyl-[acp] + H2O (R04965, EC 4.2.1.59). Catalysed by 3-hydroxyacyl-[acyl-carrier-protein] dehydratase: LA56_1099, fabZ.
(20) trans-Dodec-2-enoyl-[acp] <=> Dodecanoyl-[acyl-carrier protein]. Dodecanoyl-[acyl-carrier protein] + NAD+ <=> trans-Dodec-2-enoyl-[acp] + NADH + H+ (R04724, EC 1.3.1.9). Catalysed by enoyl-[acyl-carrier protein] reductase I: fabI. Alternatively: Dodecanoyl-[acyl-carrier protein] + NADP+ <=> trans-Dodec-2-enoyl-[acp] + NADPH + H+ (R04725, EC 1.3.1.10). Catalysed by enoyl-[acyl-carrier protein] reductase I: fabI.
(21) Dodecanoyl-[acyl-carrier protein] + Malonyl-[acyl-carrier protein] <=> 3-Oxotetradecanoyl-[acp]. Dodecanoyl-[acyl-carrier protein] + Malonyl-[acyl-carrier protein] <=> 3-Oxotetradecanoyl-[acp] + CO2 + Acyl-carrier protein (R04726, EC 2.3.1.179, 2.3.1.41). Catalysed by 3-oxoacyl-[acyl-carrier-protein] synthase I: LA56_1092; 3-oxoacyl-[acyl-carrier-protein] synthase II: LA56_1089, fabF.
(22) 3-Oxotetradecanoyl-[acp] <=> (3R)-3-Hydroxytetradecanoyl-[acyl-carrier protein]. (3R)-3-Hydroxytetradecanoyl-[acyl-carrier protein] + NADP+ <=> 3-Oxotetradecanoyl-[acp] + NADPH + H+ (R04566, EC 1.1.1.100). Catalysed by 3-oxoacyl-[acyl-carrier protein] reductase: LA56_1090, fabG.
(23) (3R)-3-Hydroxytetradecanoyl-[acyl-carrier protein] <=> trans-Tetradec-2-enoyl-[acp]. (3R)-3-Hydroxytetradecanoyl-[acyl-carrier protein] <=> trans-Tetradec-2-enoyl-[acp] + H2O (R04568, EC 4.2.1.59). Catalysed by 3-hydroxyacyl-[acyl-carrier-protein] dehydratase: LA56_1099, fabZ.
(24) trans-Tetradec-2-enoyl-[acp] <=> Tetradecanoyl-[acp]. Tetradecanoyl-[acp] + NAD+ <=> trans-Tetradec-2-enoyl-[acp] + NADH + H+ (R04966, EC 1.3.1.9). Catalysed by enoyl-[acyl-carrier protein] reductase I: fabI. Alternatively: Tetradecanoyl-[acp] + NADP+ <=> trans-Tetradec-2-enoyl-[acp] + NADPH + H+ (R04967, EC 1.3.1.10). Catalysed by enoyl-[acyl-carrier protein] reductase I: fabI.
(25) Tetradecanoyl-[acp] + Malonyl-[acyl-carrier protein] <=> 3-Oxohexadecanoyl-[acp]. Tetradecanoyl-[acp] + Malonyl-[acyl-carrier protein] <=> 3-Oxohexadecanoyl-[acp] + CO2 + Acyl-carrier protein (R04968, EC 2.3.1.179, 2.3.1.41). Catalysed by 3-oxoacyl-[acyl-carrier-protein] synthase I: LA56_1092; 3-oxoacyl-[acyl-carrier-protein] synthase II: LA56_1089, fabF.
(26) 3-Oxohexadecanoyl-[acp] <=> (3R)-3-Hydroxypalmitoyl-[acyl-carrier protein]. (3R)-3-Hydroxypalmitoyl-[acyl-carrier protein] + NADP+ <=> 3-Oxohexadecanoyl-[acp] + NADPH + H+ (R04543, EC 1.1.1.100). Catalysed by 3-oxoacyl-[acyl-carrier protein] reductase: LA56_1090, fabG.
(27) (3R)-3-Hydroxypalmitoyl-[acyl-carrier protein] <=> trans-Hexadec-2-enoyl-[acp]. (3R)-3-Hydroxypalmitoyl-[acyl-carrier protein] <=> trans-Hexadec-2-enoyl-[acp] + H2O (R04544, EC 4.2.1.59). Catalysed by 3-hydroxyacyl-[acyl-carrier-protein] dehydratase: LA56_1099, fabZ.
(28) trans-Hexadec-2-enoyl-[acp] <=> Hexadecanoyl-[acp]. Hexadecanoyl-[acp] + NAD+ <=> trans-Hexadec-2-enoyl-[acp] + NADH + H+ (R04969, EC 1.3.1.9). Catalysed by enoyl-[acyl-carrier protein] reductase I: fabI. Alternatively: Hexadecanoyl-[acp] + NADP+ <=> trans-Hexadec-2-enoyl-[acp] + NADPH + H+ (R04970, EC 1.3.1.10). Catalysed by enoyl-[acyl-carrier protein] reductase I: fabI.

## Reaction sequence 2
(1) 5-Phospho-alpha-D-ribose 1-diphosphate + L-Glutamine <=> 5-Phosphoribosylamine. 5-Phosphoribosylamine + Diphosphate + L-Glutamate <=> L-Glutamine + 5-Phospho-alpha-D-ribose 1-diphosphate + H2O (R01072, EC 2.4.2.14). Catalysed by amidophosphoribosyltransferase: purF (LA56_1275).
(2) 5-Phosphoribosylamine <=> 5'-Phosphoribosylglycinamide. ATP + 5-Phosphoribosylamine + Glycine <=> ADP + Orthophosphate + 5'-Phosphoribosylglycinamide (R04144, EC 6.3.4.13). Catalysed by fusion protein PurCD: purD (LA56_1759).
(3) 5'-Phosphoribosylglycinamide <=> 5'-Phosphoribosyl-N-formylglycinamide. 10-Formyltetrahydrofolate + 5'-Phosphoribosylglycinamide <=> Tetrahydrofolate + 5'-Phosphoribosyl-N-formylglycinamide (R04325, EC 2.1.2.2). Catalysed by phosphoribosylglycinamide formyltransferase 1: purN (LA56_1760). Alternatively: Formate + ATP + 5'-Phosphoribosylglycinamide <=> ADP + Orthophosphate + 5'-Phosphoribosyl-N-formylglycinamide (R06974, EC 6.3.1.21). Catalysed by phosphoribosylglycinamide formyltransferase 2: purT (LA56_1322).
(4) 5'-Phosphoribosyl-N-formylglycinamide <=> 2-(Formamido)-N1-(5'-phosphoribosyl)acetamidine. ATP + 5'-Phosphoribosyl-N-formylglycinamide + L-Glutamine + H2O <=> ADP + Orthophosphate + 2-(Formamido)-N1-(5'-phosphoribosyl)acetamidine + L-Glutamate (R04463, EC 6.3.5.3). Catalysed by phosphoribosylformylglycinamidine synthase: purL (LA56_1274).
(5) 2-(Formamido)-N1-(5'-phosphoribosyl)acetamidine <=> Aminoimidazole ribotide. ATP + 2-(Formamido)-N1-(5'-phosphoribosyl)acetamidine <=> ADP + Orthophosphate + Aminoimidazole ribotide (R04208, EC 6.3.3.1). Catalysed by phosphoribosylformylglycinamidine cyclo-ligase: purM (LA56_1758).
(6) Aminoimidazole ribotide <=> 5-Carboxyamino-1-(5-phospho-D-ribosyl)imidazole. ATP + Aminoimidazole ribotide + HCO3- <=> ADP + Orthophosphate + 5-Carboxyamino-1-(5-phospho-D-ribosyl)imidazole (R07404, EC 6.3.4.18). Catalysed by 5-(carboxyamino)imidazole ribonucleotide synthase: purK (LA56_1763).
(7) 5-Carboxyamino-1-(5-phospho-D-ribosyl)imidazole <=> 1-(5-Phospho-D-ribosyl)-5-amino-4-imidazolecarboxylate (R07405, EC 5.4.99.18). Catalysed by 5-(carboxyamino)imidazole ribonucleotide mutase: purE (LA56_1761).
(8) 1-(5-Phospho-D-ribosyl)-5-amino-4-imidazolecarboxylate <=> 1-(5'-Phosphoribosyl)-5-amino-4-(N-succinocarboxamide)-imidazole. ATP + 1-(5-Phospho-D-ribosyl)-5-amino-4-imidazolecarboxylate + L-Aspartate <=> ADP + Orthophosphate + 1-(5'-Phosphoribosyl)-5-amino-4-(N-succinocarboxamide)-imidazole (R04591, EC 6.3.2.6). Catalysed by fusion protein PurCD: purD.
(9) 1-(5'-Phosphoribosyl)-5-amino-4-(N-succinocarboxamide)-imidazole <=> 1-(5'-Phosphoribosyl)-5-amino-4-imidazolecarboxamide. 1-(5'-Phosphoribosyl)-5-amino-4-(N-succinocarboxamide)-imidazole <=> Fumarate + 1-(5'-Phosphoribosyl)-5-amino-4-imidazolecarboxamide (R04559, EC 4.3.2.2). Catalysed by adenylosuccinate lyase: purB (LA56_1267).
(10) 1-(5'-Phosphoribosyl)-5-amino-4-imidazolecarboxamide <=> 1-(5'-Phosphoribosyl)-5-formamido-4-imidazolecarboxamide. 10-Formyltetrahydrofolate + 1-(5'-Phosphoribosyl)-5-amino-4-imidazolecarboxamide <=> Tetrahydrofolate + 1-(5'-Phosphoribosyl)-5-formamido-4-imidazolecarboxamide (R04560, EC 2.1.2.3). Catalysed by phosphoribosylaminoimidazolecarboxamide formyltransferase / IMP cyclohydrolase: purH (LA56_1522).
(11) 1-(5'-Phosphoribosyl)-5-formamido-4-imidazolecarboxamide <=> IMP. IMP + H2O <=> 1-(5'-Phosphoribosyl)-5-formamido-4-imidazolecarboxamide (R01127, EC 3.5.4.10). Catalysed by phosphoribosylaminoimidazolecarboxamide formyltransferase / IMP cyclohydrolase: purH.

## Reaction sequence 3
(1) Acetyl-CoA + Oxaloacetate <=> Citrate. Citrate + CoA <=> Acetyl-CoA + H2O + Oxaloacetate (R00351, EC 2.3.3.1). Catalysed by citrate synthase: gltA (LA56_1208).
(2) Citrate <=> Isocitrate. Citrate <=> cis-Aconitate + H2O (R01325, EC 4.2.1.3). Catalysed by aconitate hydratase: acnA (LA56_1190). Then: Isocitrate <=> cis-Aconitate + H2O (R01900, EC 4.2.1.3). Catalysed by aconitate hydratase: acnA. Alternatively: Citrate <=> Isocitrate (R01324, EC 4.2.1.3). Catalysed by aconitate hydratase: acnA.
(3) Isocitrate <=> 2-Oxoglutarate. Isocitrate + NADP+ <=> Oxalosuccinate + NADPH + H+ (R01899, EC 1.1.1.42). Catalysed by isocitrate dehydrogenase: LA56_949. Then: Oxalosuccinate <=> 2-Oxoglutarate + CO2 (R00268, EC 1.1.1.42). Catalysed by isocitrate dehydrogenase: LA56_949. Alternatively: Isocitrate + NADP+ <=> 2-Oxoglutarate + CO2 + NADPH + H+ (R00267, EC 1.1.1.42). Catalysed by isocitrate dehydrogenase: LA56_949.
(4) 2-Oxoglutarate + Enzyme N6-(lipoyl)lysine => [Dihydrolipoyllysine-residue succinyltransferase] S-succinyldihydrolipoyllysine. 2-Oxoglutarate + Thiamin diphosphate <=> 3-Carboxy-1-hydroxypropyl-ThPP + CO2 (R00621, EC 1.2.4.2). Catalysed by 2-oxoglutarate dehydrogenase E1 component: sucA (LA56_1203). Then: 3-Carboxy-1-hydroxypropyl-ThPP + Enzyme N6-(lipoyl)lysine <=> [Dihydrolipoyllysine-residue succinyltransferase] S-succinyldihydrolipoyllysine + Thiamin diphosphate (R03316, EC 1.2.4.2). Catalysed by 2-oxoglutarate dehydrogenase E1 component: sucA. Alternatively: 2-Oxoglutarate + Enzyme N6-(lipoyl)lysine <=> [Dihydrolipoyllysine-residue succinyltransferase] S-succinyldihydrolipoyllysine + CO2 (R01700, EC 1.2.4.2). Catalysed by 2-oxoglutarate dehydrogenase E1 component: sucA.
(5) [Dihydrolipoyllysine-residue succinyltransferase] S-succinyldihydrolipoyllysine => Succinyl-CoA + Enzyme N6-(dihydrolipoyl)lysine. Succinyl-CoA + Enzyme N6-(dihydrolipoyl)lysine <=> CoA + [Dihydrolipoyllysine-residue succinyltransferase] S-succinyldihydrolipoyllysine (R02570, EC 2.3.1.61). Catalysed by 2-oxoglutarate dehydrogenase E2 component (dihydrolipoamide succinyltransferase): sucB (LA56_1202).
(6) Enzyme N6-(dihydrolipoyl)lysine <=> Enzyme N6-(lipoyl)lysine. Enzyme N6-(dihydrolipoyl)lysine + NAD+ <=> Enzyme N6-(lipoyl)lysine + NADH + H+ (R07618, EC 1.8.1.4). Catalysed by dihydrolipoyl dehydrogenase: lpdA (LA56_1003).
(7) Succinyl-CoA <=> Succinate. ATP + Succinate + CoA <=> ADP + Orthophosphate + Succinyl-CoA (R00405, EC 6.2.1.5). Catalysed by succinyl-CoA synthetase alpha subunit: sucD (LA56_70); succinyl-CoA synthetase beta subunit: sucC (LA56_71).
(8) Succinate <=> Fumarate. Quinone + Succinate <=> Hydroquinone + Fumarate (R02164, EC 1.3.5.1). Catalysed by succinate dehydrogenase flavoprotein subunit: sdhA (LA56_1205); succinate dehydrogenase iron-sulfur subunit: LA56_1204; succinate dehydrogenase cytochrome b subunit: sdhC (LA56_1207); succinate dehydrogenase membrane anchor subunit: sdhD (LA56_1206).
(9) Fumarate <=> (S)-Malate. (S)-Malate <=> Fumarate + H2O (R01082, EC 4.2.1.2). Catalysed by fumarate hydratase, class I: LA56_1688; fumarate hydratase, class II: fumC (LA56_1568).
(10) (S)-Malate <=> Oxaloacetate. (S)-Malate + NAD+ <=> Oxaloacetate + NADH + H+ (R00342, EC 1.1.1.37). Catalysed by malate dehydrogenase: mdh (LA56_545).

## Reaction sequence 4
(1) Pyruvate <=> (S)-2-Acetolactate. (S)-2-Acetolactate + CO2 <=> 2 Pyruvate (R00226, EC 2.2.1.6). Catalysed by acetolactate synthase I/II/III large subunit: ilvB (LA56_612), LA56_838; acetolactate synthase I/III small subunit: LA56_611.
(2) (S)-2-Acetolactate <=> 3-Hydroxy-3-methyl-2-oxobutanoic acid (R05071, EC 1.1.1.86). Catalysed by ketol-acid reductoisomerase: ilvC (LA56_610).
(3) 3-Hydroxy-3-methyl-2-oxobutanoic acid => (R)-2,3-Dihydroxy-3-methylbutanoate. (R)-2,3-Dihydroxy-3-methylbutanoate + NADP+ <=> 3-Hydroxy-3-methyl-2-oxobutanoic acid + NADPH + H+ (R04440, EC 1.1.1.86). Catalysed by ketol-acid reductoisomerase: ilvC.
- Alternative to steps 2-3: (S)-2-Acetolactate => (R)-2,3-Dihydroxy-3-methylbutanoate. (R)-2,3-Dihydroxy-3-methylbutanoate + NADP+ <=> (S)-2-Acetolactate + NADPH + H+ (R04439, EC 1.1.1.86). Catalysed by ketol-acid reductoisomerase: ilvC.
(4) (R)-2,3-Dihydroxy-3-methylbutanoate <=> 3-Methyl-2-oxobutanoic acid. (R)-2,3-Dihydroxy-3-methylbutanoate <=> 3-Methyl-2-oxobutanoic acid + H2O (R04441, EC 4.2.1.9). Catalysed by dihydroxy-acid dehydratase: ilvD (LA56_613).
(5) 3-Methyl-2-oxobutanoic acid <=> L-Valine. L-Valine + 2-Oxoglutarate <=> 3-Methyl-2-oxobutanoic acid + L-Glutamate (R01214, EC 2.6.1.42). Catalysed by branched-chain amino acid aminotransferase: ilvE (LA56_1405).
(6) New starting compound: 2-Oxobutanoate <=> (S)-2-Aceto-2-hydroxybutanoate. Pyruvate + 2-Oxobutanoate <=> (S)-2-Aceto-2-hydroxybutanoate + CO2 (R08648, EC 2.2.1.6). Catalysed by acetolactate synthase I/II/III large subunit: ilvB, LA56_838; acetolactate synthase I/III small subunit: LA56_611.
(7) (S)-2-Aceto-2-hydroxybutanoate <=> (R)-3-Hydroxy-3-methyl-2-oxopentanoate (R05069, EC 1.1.1.86). Catalysed by ketol-acid reductoisomerase: ilvC.
(8) (R)-3-Hydroxy-3-methyl-2-oxopentanoate => (R)-2,3-Dihydroxy-3-methylpentanoate. (R)-2,3-Dihydroxy-3-methylpentanoate + NADP+ <=> (R)-3-Hydroxy-3-methyl-2-oxopentanoate + NADPH + H+ (R05068, EC 1.1.1.86). Catalysed by ketol-acid reductoisomerase: ilvC.
(9) (R)-2,3-Dihydroxy-3-methylpentanoate <=> (S)-3-Methyl-2-oxopentanoic acid. (R)-2,3-Dihydroxy-3-methylpentanoate <=> (S)-3-Methyl-2-oxopentanoic acid + H2O (R05070, EC 4.2.1.9). Catalysed by dihydroxy-acid dehydratase: ilvD.
(10) (S)-3-Methyl-2-oxopentanoic acid <=> L-Isoleucine. L-Isoleucine + 2-Oxoglutarate <=> (S)-3-Methyl-2-oxopentanoic acid + L-Glutamate (R02199, EC 2.6.1.42). Catalysed by branched-chain amino acid aminotransferase: ilvE.

## Reaction sequence 5
(1) 5-Phospho-alpha-D-ribose 1-diphosphate <=> 1-(5-Phospho-D-ribosyl)-ATP. 1-(5-Phospho-D-ribosyl)-ATP + Diphosphate <=> ATP + 5-Phospho-alpha-D-ribose 1-diphosphate (R01071, EC 2.4.2.17). Catalysed by ATP phosphoribosyltransferase: hisG (LA56_233).
(2) 1-(5-Phospho-D-ribosyl)-ATP <=> Phosphoribosyl-AMP. 1-(5-Phospho-D-ribosyl)-ATP + H2O <=> Phosphoribosyl-AMP + Diphosphate (R04035, EC 3.6.1.31). Catalysed by phosphoribosyl-AMP cyclohydrolase / phosphoribosyl-ATP pyrophosphohydrolase: hisE (LA56_240).
(3) Phosphoribosyl-AMP <=> 5-(5-Phospho-D-ribosylaminoformimino)-1-(5-phosphoribosyl)-imidazole-4-carboxamide. Phosphoribosyl-AMP + H2O <=> 5-(5-Phospho-D-ribosylaminoformimino)-1-(5-phosphoribosyl)-imidazole-4-carboxamide (R04037, EC 3.5.4.19). Catalysed by phosphoribosyl-AMP cyclohydrolase / phosphoribosyl-ATP pyrophosphohydrolase: hisE.
(4) 5-(5-Phospho-D-ribosylaminoformimino)-1-(5-phosphoribosyl)-imidazole-4-carboxamide <=> N-(5'-Phospho-D-1'-ribulosylformimino)-5-amino-1-(5''-phospho-D-ribosyl)-4-imidazolecarboxamide (R04640, EC 5.3.1.16). Catalysed by phosphoribosylformimino-5-aminoimidazole carboxamide ribotide isomerase: hisA (LA56_238).
(5) N-(5'-Phospho-D-1'-ribulosylformimino)-5-amino-1-(5''-phospho-D-ribosyl)-4-imidazolecarboxamide <=> D-erythro-1-(Imidazol-4-yl)glycerol 3-phosphate. N-(5'-Phospho-D-1'-ribulosylformimino)-5-amino-1-(5''-phospho-D-ribosyl)-4-imidazolecarboxamide + L-Glutamine <=> D-erythro-1-(Imidazol-4-yl)glycerol 3-phosphate + 1-(5'-Phosphoribosyl)-5-amino-4-imidazolecarboxamide + L-Glutamate (R04558, EC 4.3.2.10). Catalysed by imidazole glycerol-phosphate synthase subunit HisF: hisF (LA56_239); imidazole glycerol-phosphate synthase subunit HisH: hisH (LA56_237).
(6) D-erythro-1-(Imidazol-4-yl)glycerol 3-phosphate <=> 3-(Imidazol-4-yl)-2-oxopropyl phosphate. D-erythro-1-(Imidazol-4-yl)glycerol 3-phosphate <=> 3-(Imidazol-4-yl)-2-oxopropyl phosphate + H2O (R03457, EC 4.2.1.19). Catalysed by imidazoleglycerol-phosphate dehydratase / histidinol-phosphatase: hisB (LA56_236).
(7) 3-(Imidazol-4-yl)-2-oxopropyl phosphate <=> L-Histidinol phosphate. L-Histidinol phosphate + 2-Oxoglutarate <=> 3-(Imidazol-4-yl)-2-oxopropyl phosphate + L-Glutamate (R03243, EC 2.6.1.9). Catalysed by histidinol-phosphate aminotransferase: hisC (LA56_235).
(8) L-Histidinol phosphate <=> L-Histidinol. L-Histidinol phosphate + H2O <=> L-Histidinol + Orthophosphate (R03013, EC 3.1.3.15). Catalysed by imidazoleglycerol-phosphate dehydratase / histidinol-phosphatase: hisB.
(9) L-Histidinol <=> L-Histidinal. L-Histidinol + NAD+ <=> L-Histidinal + NADH + H+ (R03012, EC 1.1.1.23). Catalysed by histidinol dehydrogenase: hisD (LA56_234).
(10) L-Histidinal <=> L-Histidine. L-Histidinal + H2O + NAD+ <=> L-Histidine + NADH + H+ (R01163, EC 1.1.1.23). Catalysed by histidinol dehydrogenase: hisD.

## Reaction sequence 6
(1) Malonyl-[acyl-carrier protein] <=> Malonyl-[acp] methyl ester. S-Adenosyl-L-methionine + Malonyl-[acyl-carrier protein] <=> S-Adenosyl-L-homocysteine + Malonyl-[acp] methyl ester (R09543, EC 2.1.1.197). Catalysed by malonyl-CoA O-methyltransferase: LA56_1790, LA56_372.
(2) Malonyl-[acp] methyl ester <=> 3-Ketoglutaryl-[acp] methyl ester. Malonyl-[acp] methyl ester + Malonyl-[acyl-carrier protein] <=> 3-Ketoglutaryl-[acp] methyl ester + CO2 + Acyl-carrier protein (R10115, EC 2.3.1.179, 2.3.1.41). Catalysed by 3-oxoacyl-[acyl-carrier-protein] synthase I: LA56_1092; 3-oxoacyl-[acyl-carrier-protein] synthase II: LA56_1089, fabF.
(3) 3-Ketoglutaryl-[acp] methyl ester <=> 3-Hydroxyglutaryl-[acp] methyl ester. 3-Ketoglutaryl-[acp] methyl ester + NADPH + H+ <=> 3-Hydroxyglutaryl-[acp] methyl ester + NADP+ (R10116, EC 1.1.1.100). Catalysed by 3-oxoacyl-[acyl-carrier protein] reductase: LA56_1090, fabG.
(4) 3-Hydroxyglutaryl-[acp] methyl ester <=> Enoylglutaryl-[acp] methyl ester. 3-Hydroxyglutaryl-[acp] methyl ester <=> Enoylglutaryl-[acp] methyl ester + H2O (R10117, EC 4.2.1.59). Catalysed by 3-hydroxyacyl-[acyl-carrier-protein] dehydratase: LA56_1099, fabZ.
(5) Enoylglutaryl-[acp] methyl ester <=> Glutaryl-[acp] methyl ester. Enoylglutaryl-[acp] methyl ester + NADPH + H+ <=> Glutaryl-[acp] methyl ester + NADP+ (R10118, EC 1.3.1.10). Catalysed by enoyl-[acyl-carrier protein] reductase I: fabI.
(6) Glutaryl-[acp] methyl ester <=> 3-Ketopimeloyl-[acp] methyl ester. Glutaryl-[acp] methyl ester + Malonyl-[acyl-carrier protein] <=> 3-Ketopimeloyl-[acp] methyl ester + CO2 + Acyl-carrier protein (R10119, EC 2.3.1.179, 2.3.1.41). Catalysed by 3-oxoacyl-[acyl-carrier-protein] synthase I: LA56_1092; 3-oxoacyl-[acyl-carrier-protein] synthase II: LA56_1089, fabF.
(7) 3-Ketopimeloyl-[acp] methyl ester <=> 3-Hydroxypimeloyl-[acp] methyl ester. 3-Ketopimeloyl-[acp] methyl ester + NADPH + H+ <=> 3-Hydroxypimeloyl-[acp] methyl ester + NADP+ (R10120, EC 1.1.1.100). Catalysed by 3-oxoacyl-[acyl-carrier protein] reductase: LA56_1090, fabG.
(8) 3-Hydroxypimeloyl-[acp] methyl ester <=> Enoylpimeloyl-[acp] methyl ester. 3-Hydroxypimeloyl-[acp] methyl ester <=> Enoylpimeloyl-[acp] methyl ester + H2O (R10121, EC 4.2.1.59). Catalysed by 3-hydroxyacyl-[acyl-carrier-protein] dehydratase: LA56_1099, fabZ.
(9) Enoylpimeloyl-[acp] methyl ester <=> Pimeloyl-[acyl-carrier protein] methyl ester. Enoylpimeloyl-[acp] methyl ester + NADPH + H+ <=> Pimeloyl-[acyl-carrier protein] methyl ester + NADP+ (R10122, EC 1.3.1.10). Catalysed by enoyl-[acyl-carrier protein] reductase I: fabI.
(10) Pimeloyl-[acyl-carrier protein] methyl ester <=> Pimeloyl-[acyl-carrier protein]. Pimeloyl-[acyl-carrier protein] methyl ester + H2O <=> Pimeloyl-[acyl-carrier protein] + Methanol (R09725, EC 3.1.1.85). Catalysed by pimeloyl-[acyl-carrier protein] methyl ester esterase: LA56_377.

## Reaction sequence 7
(1) ADP <=> dADP. dADP + Thioredoxin disulfide + H2O <=> Thioredoxin + ADP (R02017, EC 1.17.4.1). Catalysed by ribonucleoside-diphosphate reductase alpha chain: LA56_546; ribonucleoside-diphosphate reductase beta chain: LA56_548.
(2) dADP <=> dATP. ATP + dADP <=> ADP + dATP (R01137, EC 2.7.4.6). Catalysed by nucleoside-diphosphate kinase: LA56_1626.
(3) New starting compound: GDP <=> dGDP. dGDP + Thioredoxin disulfide + H2O <=> GDP + Thioredoxin (R02019, EC 1.17.4.1). Catalysed by ribonucleoside-diphosphate reductase alpha chain: LA56_546; ribonucleoside-diphosphate reductase beta chain: LA56_548.
(4) dGDP <=> dGTP. ATP + dGDP <=> ADP + dGTP (R01857, EC 2.7.4.6). Catalysed by nucleoside-diphosphate kinase: LA56_1626.
(5) New starting compound: CDP <=> dCDP. dCDP + Thioredoxin disulfide + H2O <=> Thioredoxin + CDP (R02024, EC 1.17.4.1). Catalysed by ribonucleoside-diphosphate reductase alpha chain: LA56_546; ribonucleoside-diphosphate reductase beta chain: LA56_548.
(6) dCDP <=> dCTP. ATP + dCDP <=> ADP + dCTP (R02326, EC 2.7.4.6). Catalysed by nucleoside-diphosphate kinase: LA56_1626.
(7) New starting compound: UDP <=> dUDP. dUDP + Thioredoxin disulfide + H2O <=> Thioredoxin + UDP (R02018, EC 1.17.4.1). Catalysed by ribonucleoside-diphosphate reductase alpha chain: LA56_546; ribonucleoside-diphosphate reductase beta chain: LA56_548.
(8) dUDP <=> dUTP. ATP + dUDP <=> ADP + dUTP (R02331, EC 2.7.4.6). Catalysed by nucleoside-diphosphate kinase: LA56_1626.

## Reaction sequence 8
(1) Oxaloacetate <=> Phosphoenolpyruvate. ATP + Oxaloacetate <=> ADP + Phosphoenolpyruvate + CO2 (R00341, EC 4.1.1.49). Catalysed by phosphoenolpyruvate carboxykinase (ATP): LA56_17.
(2) Phosphoenolpyruvate <=> 2-Phospho-D-glycerate. 2-Phospho-D-glycerate <=> Phosphoenolpyruvate + H2O (R00658, EC 4.2.1.11). Catalysed by enolase 1/2/3: eno (LA56_302), eno (LA56_97).
(3) 2-Phospho-D-glycerate <=> 3-Phospho-D-glycerate (R01518, EC 5.4.2.12). Catalysed by 2,3-bisphosphoglycerate-independent phosphoglycerate mutase: gpmI (LA56_139).
(4) 3-Phospho-D-glycerate <=> 3-Phospho-D-glyceroyl phosphate. ATP + 3-Phospho-D-glycerate <=> ADP + 3-Phospho-D-glyceroyl phosphate (R01512, EC 2.7.2.3). Catalysed by phosphoglycerate kinase: LA56_811.
(5) 3-Phospho-D-glyceroyl phosphate <=> D-Glyceraldehyde 3-phosphate. D-Glyceraldehyde 3-phosphate + Orthophosphate + NAD+ <=> 3-Phospho-D-glyceroyl phosphate + NADH + H+ (R01061, EC 1.2.1.12). Catalysed by glyceraldehyde 3-phosphate dehydrogenase (phosphorylating): gap (LA56_812).
(6) D-Glyceraldehyde 3-phosphate <=> Glycerone phosphate (R01015, EC 5.3.1.1). Catalysed by triosephosphate isomerase (TIM): tpiA (LA56_1199).
(7) Glycerone phosphate + D-Glyceraldehyde 3-phosphate <=> D-Fructose 1,6-bisphosphate. D-Fructose 1,6-bisphosphate <=> Glycerone phosphate + D-Glyceraldehyde 3-phosphate (R01068, EC 4.1.2.13). Catalysed by fructose-bisphosphate aldolase, class II: fba (LA56_809).
(8) D-Fructose 1,6-bisphosphate <=> D-Fructose 6-phosphate. D-Fructose 1,6-bisphosphate + H2O <=> D-Fructose 6-phosphate + Orthophosphate (R00762, EC 3.1.3.11). Catalysed by fructose-1,6-bisphosphatase II: glpX (LA56_1650).

## Reaction sequence 9
(1) Phosphoenolpyruvate + D-Erythrose 4-phosphate <=> 2-Dehydro-3-deoxy-D-arabino-heptonate 7-phosphate. Phosphoenolpyruvate + D-Erythrose 4-phosphate + H2O <=> 2-Dehydro-3-deoxy-D-arabino-heptonate 7-phosphate + Orthophosphate (R01826, EC 2.5.1.54). Catalysed by 3-deoxy-7-phosphoheptulonate synthase: LA56_404.
(2) 2-Dehydro-3-deoxy-D-arabino-heptonate 7-phosphate <=> 3-Dehydroquinate. 2-Dehydro-3-deoxy-D-arabino-heptonate 7-phosphate <=> 3-Dehydroquinate + Orthophosphate (R03083, EC 4.2.3.4). Catalysed by 3-dehydroquinate synthase: aroB (LA56_293).
(3) 3-Dehydroquinate <=> 3-Dehydroshikimate. 3-Dehydroquinate <=> 3-Dehydroshikimate + H2O (R03084, EC 4.2.1.10). Catalysed by 3-dehydroquinate dehydratase II: aroQ (LA56_39).
(4) 3-Dehydroshikimate <=> Shikimate. Shikimate + NADP+ <=> 3-Dehydroshikimate + NADPH + H+ (R02413, EC 1.1.1.25). Catalysed by shikimate dehydrogenase: aroE (LA56_1417).
(5) Shikimate <=> Shikimate 3-phosphate. ATP + Shikimate <=> ADP + Shikimate 3-phosphate (R02412, EC 2.7.1.71). Catalysed by shikimate kinase: aroK (LA56_292).
(6) Shikimate 3-phosphate <=> 5-O-(1-Carboxyvinyl)-3-phosphoshikimate. Phosphoenolpyruvate + Shikimate 3-phosphate <=> Orthophosphate + 5-O-(1-Carboxyvinyl)-3-phosphoshikimate (R03460, EC 2.5.1.19). Catalysed by 3-phosphoshikimate 1-carboxyvinyltransferase: aroA (LA56_638).
(7) 5-O-(1-Carboxyvinyl)-3-phosphoshikimate <=> Chorismate. 5-O-(1-Carboxyvinyl)-3-phosphoshikimate <=> Chorismate + Orthophosphate (R01714, EC 4.2.3.5). Catalysed by chorismate synthase: aroC (LA56_1742).

## Reaction sequence 10
(1) D-Fructose 6-phosphate <=> D-Glucosamine 6-phosphate. L-Glutamine + D-Fructose 6-phosphate <=> L-Glutamate + D-Glucosamine 6-phosphate (R00768, EC 2.6.1.16). Catalysed by glutamine---fructose-6-phosphate transaminase (isomerizing): glmS (LA56_1820), LA56_258.
(2) D-Glucosamine 6-phosphate <=> alpha-D-Glucosamine 1-phosphate. alpha-D-Glucosamine 1-phosphate <=> D-Glucosamine 6-phosphate (R02060, EC 5.4.2.10). Catalysed by phosphoglucosamine mutase: glmM (LA56_1200).
(3) alpha-D-Glucosamine 1-phosphate <=> N-Acetyl-alpha-D-glucosamine 1-phosphate. Acetyl-CoA + alpha-D-Glucosamine 1-phosphate <=> CoA + N-Acetyl-alpha-D-glucosamine 1-phosphate (R05332, EC 2.3.1.157). Catalysed by bifunctional UDP-N-acetylglucosamine pyrophosphorylase / glucosamine-1-phosphate N-acetyltransferase: glmU (LA56_1819).
(4) N-Acetyl-alpha-D-glucosamine 1-phosphate <=> UDP-N-acetyl-alpha-D-glucosamine. UTP + N-Acetyl-alpha-D-glucosamine 1-phosphate <=> Diphosphate + UDP-N-acetyl-alpha-D-glucosamine (R00416, EC 2.7.7.23). Catalysed by bifunctional UDP-N-acetylglucosamine pyrophosphorylase / glucosamine-1-phosphate N-acetyltransferase: glmU.
(5) UDP-N-acetyl-alpha-D-glucosamine <=> UDP-N-acetyl-3-(1-carboxyvinyl)-D-glucosamine. Phosphoenolpyruvate + UDP-N-acetyl-alpha-D-glucosamine <=> UDP-N-acetyl-3-(1-carboxyvinyl)-D-glucosamine + Orthophosphate (R00660, EC 2.5.1.7). Catalysed by UDP-N-acetylglucosamine 1-carboxyvinyltransferase: LA56_1787.
(6) UDP-N-acetyl-3-(1-carboxyvinyl)-D-glucosamine <=> UDP-N-acetylmuramate. UDP-N-acetylmuramate + NAD+ <=> UDP-N-acetyl-3-(1-carboxyvinyl)-D-glucosamine + NADH + H+ (R03191, EC 1.3.1.98). Catalysed by UDP-N-acetylmuramate dehydrogenase: murB (LA56_1788). Alternatively: UDP-N-acetylmuramate + NADP+ <=> UDP-N-acetyl-3-(1-carboxyvinyl)-D-glucosamine + NADPH + H+ (R03192, EC 1.3.1.98). Catalysed by UDP-N-acetylmuramate dehydrogenase: murB.

This pathway is Metabolic pathways - Francisella philomiragia O#319-036.
KEGG pathway fpm01100
Class: Pathway map
